Pathway: Glutathione metabolism - Bifidobacterium animalis subsp. lactis DSM 10140
KEGG pathway blt00480
Organism: Bifidobacterium animalis subsp. lactis DSM 10140 (Prokaryotes > Bacteria > Actinomycetota > Bifidobacterium)
Derived from the reference map by orthology, which does not show that the pathway is active here.
Class: Metabolism > Metabolism of other amino acids

## Reactions
  L-Glutamate => gamma-L-Glutamyl-L-cysteine. ATP + L-Glutamate + L-Cysteine <=> ADP + Orthophosphate + gamma-L-Glutamyl-L-cysteine (R00894, EC 6.3.2.2). Catalysed by glutamate---cysteine ligase: Balat_1309.
  Cys-Gly => Glycine + L-Cysteine. Cys-Gly + H2O <=> L-Cysteine + Glycine (R00899, EC 3.4.11.2). Catalysed by aminopeptidase N: Balat_1327.
  R-S-Cysteinylglycine => S-Substituted L-cysteine + Glycine. R-S-Cysteinylglycine + H2O <=> S-Substituted L-cysteine + Glycine (R04951, EC 3.4.11.2). Catalysed by aminopeptidase N: Balat_1327.
  NADP+ => NADPH. Isocitrate + NADP+ <=> 2-Oxoglutarate + CO2 + NADPH + H+ (R00267, EC 1.1.1.42). Catalysed by isocitrate dehydrogenase: Balat_0768.
  NADP+ => NADPH. 6-Phospho-D-gluconate + NADP+ <=> D-Ribulose 5-phosphate + CO2 + NADPH + H+ (R01528, EC 1.1.1.44). Catalysed by 6-phosphogluconate dehydrogenase: Balat_1041.
  NADP+ => NADPH. beta-D-Glucose 6-phosphate + NADP+ <=> D-Glucono-1,5-lactone 6-phosphate + NADPH + H+ (R02736, EC 1.1.1.363, 1.1.1.49). Catalysed by glucose-6-phosphate 1-dehydrogenase: Balat_1038.
